Caenorhabditis_elegans_metabolic_network_model_iCEL1273 (ImNotaGit/MTA): Folate biosynthesis
Organism: Caenorhabditis elegans
12 reactions and 7 genes.

1. Tetrahydrofolyl-[Glu](n):L-glutamate gamma-ligase (ADP-forming) (producing 5thf) (RMC0023)
   4 ATP + 4 L-Glutamate + 5,6,7,8-Tetrahydrofolate => pentaglutamyl folate (THF) + 4 ADP + 4 H+ + 4 Phosphate  (mitochondria)
   Genes: F25B5.6

2. Tetrahydrofolyl-[Glu](n):L-glutamate gamma-ligase (ADP-forming) (producing 7thf) (RMC0024)
   2 ATP + 2 L-Glutamate + pentaglutamyl folate (THF) => heptaglutamyl folate (THF) + 2 ADP + 2 H+ + 2 Phosphate  (mitochondria)
   Genes: F25B5.6

3. GTP cyclohydrolase I (RC00424)
   GTP + H2O => 2-Amino-4-hydroxy-6-(erythro-1,2,3-trihydroxypropyl)dihydropteridine triphosphate + Formate + H+  (cytosol)
   Genes: cat-4

4. 2-amino-4-hydroxy-6-(erythro-1,2,3-trihydroxypropyl) dihydropteridine triphosphate lyase (RC04286)
   2-Amino-4-hydroxy-6-(erythro-1,2,3-trihydroxypropyl)dihydropteridine triphosphate => 6-Pyruvoyl-5,6,7,8-tetrahydropterin + Inorganic triphosphate  (cytosol)
   Genes: ptps-1

5. sepiapterin reductase (RCC0157)
   6-Pyruvoyl-5,6,7,8-tetrahydropterin + 2 H+ + 2 NADPH => 2 NADP+ + Tetrahydrobiopterin  (cytosol)
   Genes: unknown gene

6. 2-Amino-4-hydroxy-6-(erythro-1,2,3-trihydroxypropyl) dihydropteridine triphosphate phosphohydrolase (alkaline optimum) (RC04620)
   2-Amino-4-hydroxy-6-(erythro-1,2,3-trihydroxypropyl)dihydropteridine triphosphate + 3 H2O => Dihydroneopterin + 2 H+ + 3 Phosphate  (cytosol)
   Genes: Y105C5B.3

7. 5,6,7,8-tetrahydrobiopterin:NAD+ oxidoreductase (RC01793)
   6,7-Dihydrobiopterin + H+ + NADH => NAD+ + Tetrahydrobiopterin  (cytosol)
   Genes: qdpr-1

8. 5,6,7,8-tetrahydrobiopterin:NADP+ oxidoreductase (RC01794)
   6,7-Dihydrobiopterin + H+ + NADPH => NADP+ + Tetrahydrobiopterin  (cytosol)
   Genes: qdpr-1

9. cyclic pyranopterin phosphate synthase (RC09394)
   GTP => Cyclic pyranopterin monophosphate + Diphosphate  (cytosol)
   Genes: moc-5 or F49H6.5

Boundary reactions, cytosol, leaves the system: heptaglutamyl folate (THF); Dihydroneopterin.

Boundary reactions, mitochondria, leaves the system: heptaglutamyl folate (THF).